Cardiolipin Biosynthesis CL(8:0/8:0/11:0/15:0) (SMP0345400)

Organism: Mus musculus
Category: Metabolite Pathway / Metabolic

Description
Cardiolipin (CL) is an important component of the inner mitochondrial membrane where it constitutes about 20% of the total lipid composition. It is essential for the optimal function of numerous enzymes that are involved in mitochondrial energy metabolism (Wikipedia). Cardiolipin biosynthesis occurs mainly in the mitochondria, but there also exists an alternative synthesis route for CDP-diacylglycerol that takes place in the endoplasmic reticulum. This second route may supplement this pathway. All membrane-localized enzymes are coloured dark green in the image. First, dihydroxyacetone phosphate (or glycerone phosphate) from glycolysis is used by the cytosolic enzyme glycerol-3-phosphate dehydrogenase [NAD(+)] to synthesize sn-glycerol 3-phosphate. Second, the mitochondrial outer membrane enzyme glycerol-3-phosphate acyltransferase esterifies an acyl-group to the sn-1 position of sn-glycerol 3-phosphate to form 1-acyl-sn-glycerol 3-phosphate (lysophosphatidic acid or LPA). Third, the enzyme 1-acyl-sn-glycerol-3-phosphate acyltransferase converts LPA into phosphatidic acid (PA or 1,2-diacyl-sn-glycerol 3-phosphate) by esterifying an acyl-group to the sn-2 position of the glycerol backbone. PA is then transferred to the inner mitochondrial membrane to continue cardiolipin synthesis. Fourth, magnesium-dependent phosphatidate cytidylyltransferase catalyzes the conversion of PA into CDP-diacylglycerol. Fifth, CDP-diacylglycerol--glycerol-3-phosphate 3-phosphatidyltransferase synthesizes phosphatidylglycerophosphate (PGP). Sixth, phosphatidylglycerophosphatase and protein-tyrosine phosphatase dephosphorylates PGP to form phosphatidylglycerol (PG). Last, cardiolipin synthase catalyzes the synthesis of cardiolipin by transferring a phosphatidyl group from a second CDP-diacylglycerol to PG. It requires a divalent metal cation cofactor.

References
PMID 3027100, PMID 3755721, PMID 3015943, PMID 1721057, PMID 16682971, PMID 16141072